lista-GEM (LabFisUFV/lista-GEM): Valine, leucine and isoleucine degradation
Organism: an organism or community that the file does not name
43 reactions and 25 genes.
The model file names no subsystems; reactions are grouped by the subsystem or pathway that their identifiers have in BiGG, VMH, KEGG or MetaCyc, so a group may be only a fragment of its pathway.

1. 2-oxo-4-methyl-3-carboxypentanoate decarboxylation, EC 2.6.1.42
   (2S)-2-isopropyl-3-oxosuccinate + H+ => 4-methyl-2-oxopentanoate + CO2  (cytoplasm)
   Genes: ODQ72828.1 or ODQ75243.1
   Note: Included by getModelFromHomology

2. leucine transaminase, EC 2.6.1.42
   2-oxoglutarate + L-leucine <=> 4-methyl-2-oxopentanoate + L-glutamate  (cytoplasm)
   Genes: ODQ72828.1 or ODQ75243.1
   Note: Included by getModelFromHomology

3. isoleucine transaminase, EC 2.6.1.42
   2-oxoglutarate + L-isoleucine <=> (S)-3-methyl-2-oxopentanoate + L-glutamate  (cytoplasm)
   Genes: ODQ72828.1 or ODQ75243.1
   Note: Included by getModelFromHomology

4. valine transaminase, EC 2.6.1.42
   2-oxoglutarate + L-valine <=> 3-methyl-2-oxobutanoate + L-glutamate  (cytoplasm)
   Genes: ODQ72828.1 or ODQ75243.1
   Note: Included by getModelFromHomology

5. 2-oxo-4-methyl-3-carboxypentanoate decarboxylation, EC 2.6.1.42
   (2S)-2-isopropyl-3-oxosuccinate + H+ => 4-methyl-2-oxopentanoate + CO2  (mitochondrion)
   Genes: ODQ72828.1 or ODQ75243.1
   Note: Included by getModelFromHomology

6. leucine transaminase, EC 2.6.1.42
   2-oxoglutarate + L-leucine <=> 4-methyl-2-oxopentanoate + L-glutamate  (mitochondrion)
   Genes: ODQ72828.1 or ODQ75243.1
   Note: Included by getModelFromHomology

7. isoleucine transaminase, EC 2.6.1.42
   2-oxoglutarate + L-isoleucine <=> (S)-3-methyl-2-oxopentanoate + L-glutamate  (mitochondrion)
   Genes: ODQ72828.1 or ODQ75243.1
   Note: Included by getModelFromHomology

8. valine transaminase, mitochondiral, EC 2.6.1.42
   2-oxoglutarate + L-valine <=> 3-methyl-2-oxobutanoate + L-glutamate  (mitochondrion)
   Genes: ODQ72828.1 or ODQ75243.1
   Note: Included by getModelFromHomology

9. 4-aminobutyrate transaminase, EC 2.6.1.19
   2-oxoglutarate + gamma-aminobutyrate => L-glutamate + succinic semialdehyde  (cytoplasm)
   Genes: ODQ74274.1
   Note: Included by getModelFromHomology

10. acetyl-CoA C-acyltransferase (palmitoyl-CoA), EC 2.3.1.16
   3-oxooctadecanoyl-CoA + CoA => acetyl-CoA + palmitoyl-CoA  (peroxisome)
   Genes: ODQ76795.1 or ODQ70042.1 or ODQ74452.1 or ODQ76795.1 or ODQ70042.1 or ODQ73140.1 or ODQ74452.1 or ODQ76795.1
   Note: Included by getModelFromHomology

11. acetyl-CoA C-acyltransferase (tetracosanoyl-CoA), EC 2.3.1.16
   3-oxohexacosanoyl-CoA + CoA => acetyl-CoA + tetracosanoyl-CoA  (peroxisome)
   Genes: ODQ76795.1 or ODQ70042.1 or ODQ74452.1 or ODQ76795.1 or ODQ70042.1 or ODQ73140.1 or ODQ74452.1 or ODQ76795.1
   Note: Included by getModelFromHomology

12. acetyl-CoA C-acyltransferase (myristoyl-CoA), EC 2.3.1.16
   3-oxopalmitoyl-CoA + CoA => acetyl-CoA + myristoyl-CoA  (peroxisome)
   Genes: ODQ76795.1 or ODQ70042.1 or ODQ74452.1 or ODQ76795.1 or ODQ70042.1 or ODQ73140.1 or ODQ74452.1 or ODQ76795.1
   Note: Included by getModelFromHomology

13. acetyl-CoA C-acetyltransferase, EC 2.3.1.9
   2 acetyl-CoA => acetoacetyl-CoA + CoA  (cytoplasm)
   Genes: ODQ70042.1 or ODQ73140.1 or ODQ74452.1 or ODQ76795.1
   Note: Included by getModelFromHomology

14. hydroxymethylglutaryl CoA synthase, EC 2.3.3.10
   acetoacetyl-CoA + acetyl-CoA + H2O => 3-hydroxy-3-methylglutaryl-CoA + CoA + H+  (cytoplasm)
   Genes: ODQ73086.1
   Note: Included by getModelFromHomology

15. acetyl-CoA C-acyltransferase (lauroyl-CoA), EC 2.3.1.16
   3-oxotetradecanoyl-CoA + CoA => acetyl-CoA + lauroyl-CoA  (peroxisome)
   Genes: ODQ76795.1 or ODQ70042.1 or ODQ74452.1 or ODQ76795.1 or ODQ70042.1 or ODQ73140.1 or ODQ74452.1 or ODQ76795.1
   Note: Included by getModelFromHomology

16. acetyl-CoA C-acyltransferase (octanoyl-CoA), EC 2.3.1.16
   3-oxodecanoyl-CoA + CoA => acetyl-CoA + octanoyl-CoA  (peroxisome)
   Genes: ODQ76795.1 or ODQ70042.1 or ODQ74452.1 or ODQ76795.1 or ODQ70042.1 or ODQ73140.1 or ODQ74452.1 or ODQ76795.1
   Note: Included by getModelFromHomology

17. acetyl-CoA C-acyltransferase (decanoyl-CoA), EC 2.3.1.16
   3-oxolauroyl-CoA + CoA => acetyl-CoA + decanoyl-CoA  (peroxisome)
   Genes: ODQ76795.1 or ODQ70042.1 or ODQ74452.1 or ODQ76795.1 or ODQ70042.1 or ODQ73140.1 or ODQ74452.1 or ODQ76795.1
   Note: Included by getModelFromHomology

18. aldehyde dehydrogenase (acetaldehyde, NADP), EC 1.2.1.4
   acetaldehyde + H2O + NADP(+) => acetate + 2 H+ + NADPH  (cytoplasm)
   Genes: ODQ69510.1 or ODQ70419.1 or ODQ72007.1 or ODQ73381.1 or ODQ75322.1 or ODQ69191.1 or ODQ69510.1 or ODQ70419.1 or ODQ72007.1 or ODQ73381.1 or ODQ75322.1 or ODQ69191.1 or ODQ69510.1 or ODQ70419.1 or ODQ72007.1 or ODQ73381.1 or ODQ75322.1
   Note: Included by getModelFromHomology

19. aldehyde dehydrogenase (acetylaldehyde, NAD), EC 1.2.1.5
   acetaldehyde + H2O + NAD => acetate + 2 H+ + NADH  (mitochondrion)
   Genes: ODQ69191.1 or ODQ69510.1 or ODQ70419.1 or ODQ71777.1 or ODQ72007.1 or ODQ73381.1 or ODQ75322.1 or ODQ69510.1 or ODQ70419.1 or ODQ72007.1 or ODQ73381.1 or ODQ75322.1 or ODQ69191.1 or ODQ69510.1 or ODQ70419.1 or ODQ72007.1 or ODQ73381.1 or ODQ75322.1 or ODQ69191.1 or ODQ69510.1 or ODQ70419.1 or ODQ72007.1 or ODQ73381.1 or ODQ75322.1
   Note: Included by getModelFromHomology

20. aldehyde dehydrogenase (acetylaldehyde, NADP), EC 1.2.1.5
   acetaldehyde + H2O + NADP(+) => acetate + 2 H+ + NADPH  (mitochondrion)
   Genes: ODQ69191.1 or ODQ69510.1 or ODQ70419.1 or ODQ71777.1 or ODQ72007.1 or ODQ73381.1 or ODQ75322.1 or ODQ69510.1 or ODQ70419.1 or ODQ72007.1 or ODQ73381.1 or ODQ75322.1 or ODQ69191.1 or ODQ69510.1 or ODQ70419.1 or ODQ72007.1 or ODQ73381.1 or ODQ75322.1 or ODQ69191.1 or ODQ69510.1 or ODQ70419.1 or ODQ72007.1 or ODQ73381.1 or ODQ75322.1
   Note: Included by getModelFromHomology

21. aldehyde dehydrogenase (indole-3-acetaldehyde, NAD), EC 1.2.1.5
   H2O + indol-3-ylacetaldehyde + NAD => 2 H+ + indole-3-acetate + NADH  (mitochondrion)
   Genes: ODQ69191.1 or ODQ69510.1 or ODQ70419.1 or ODQ71777.1 or ODQ72007.1 or ODQ73381.1 or ODQ75322.1 or ODQ69510.1 or ODQ70419.1 or ODQ72007.1 or ODQ73381.1 or ODQ75322.1 or ODQ69191.1 or ODQ69510.1 or ODQ70419.1 or ODQ72007.1 or ODQ73381.1 or ODQ75322.1 or ODQ69191.1 or ODQ69510.1 or ODQ70419.1 or ODQ72007.1 or ODQ73381.1 or ODQ75322.1
   Note: Included by getModelFromHomology

22. aldehyde dehydrogenase (indole-3-acetaldehyde, NADP), EC 1.2.1.4
   H2O + indol-3-ylacetaldehyde + NADP(+) => 2 H+ + indole-3-acetate + NADPH  (cytoplasm)
   Genes: ODQ69510.1 or ODQ70419.1 or ODQ72007.1 or ODQ73381.1 or ODQ75322.1 or ODQ69191.1 or ODQ69510.1 or ODQ70419.1 or ODQ72007.1 or ODQ73381.1 or ODQ75322.1 or ODQ69191.1 or ODQ69510.1 or ODQ70419.1 or ODQ72007.1 or ODQ73381.1 or ODQ75322.1
   Note: Included by getModelFromHomology

23. aldehyde dehydrogenase (indole-3-acetaldehyde, NADP), EC 1.2.1.5
   H2O + indol-3-ylacetaldehyde + NADP(+) => 2 H+ + indole-3-acetate + NADPH  (mitochondrion)
   Genes: ODQ69191.1 or ODQ69510.1 or ODQ70419.1 or ODQ71777.1 or ODQ72007.1 or ODQ73381.1 or ODQ75322.1 or ODQ69510.1 or ODQ70419.1 or ODQ72007.1 or ODQ73381.1 or ODQ75322.1 or ODQ69191.1 or ODQ69510.1 or ODQ70419.1 or ODQ72007.1 or ODQ73381.1 or ODQ75322.1 or ODQ69191.1 or ODQ69510.1 or ODQ70419.1 or ODQ72007.1 or ODQ73381.1 or ODQ75322.1
   Note: Included by getModelFromHomology

24. Aminobutyraldehyde dehydrogenase, EC 1.2.1.5
   4-aminobutanal + H2O + NAD => gamma-aminobutyrate + 2 H+ + NADH  (mitochondrion)
   Genes: ODQ69191.1 or ODQ69510.1 or ODQ70419.1 or ODQ71777.1 or ODQ72007.1 or ODQ73381.1 or ODQ75322.1 or ODQ69510.1 or ODQ70419.1 or ODQ72007.1 or ODQ73381.1 or ODQ75322.1 or ODQ69191.1 or ODQ69510.1 or ODQ70419.1 or ODQ72007.1 or ODQ73381.1 or ODQ75322.1 or ODQ69191.1 or ODQ69510.1 or ODQ70419.1 or ODQ72007.1 or ODQ73381.1 or ODQ75322.1
   Note: Included by getModelFromHomology

25. pyruvate dehydrogenase, EC 1.2.4.1, 1.8.1.4, 2.3.1.12
   CoA + NAD + pyruvate => acetyl-CoA + CO2 + NADH  (mitochondrion)
   Genes: ODQ70549.1 and ODQ74985.1 and ODQ76554.1 and ODQ71639.1 and ODQ75009.1
   Note: Included by getModelFromHomology

26. acetyl-CoA C-acetyltransferase, EC 2.3.1.9
   2 acetyl-CoA => acetoacetyl-CoA + CoA  (mitochondrion)
   Genes: ODQ70042.1 or ODQ73140.1 or ODQ74452.1 or ODQ76795.1
   Note: Included by getModelFromHomology

27. hydroxymethylglutaryl CoA synthase, EC 2.3.3.10
   acetoacetyl-CoA + acetyl-CoA + H2O => 3-hydroxy-3-methylglutaryl-CoA + CoA + H+  (mitochondrion)
   Genes: ODQ73086.1
   Note: Included by getModelFromHomology

28. acetyl-CoA C-acyltransferase (acetyl-CoA), EC 2.3.1.16
   CoA + acetoacetyl-CoA => 2 acetyl-CoA  (peroxisome)
   Genes: ODQ76795.1 or ODQ70042.1 or ODQ74452.1 or ODQ76795.1 or ODQ70042.1 or ODQ73140.1 or ODQ74452.1 or ODQ76795.1
   Note: Included by getModelFromHomology

29. acetyl-CoA C-acyltransferase (butanoyl-CoA), EC 2.3.1.16
   CoA + 3-oxohexanoyl-CoA => acetyl-CoA + butanoyl-CoA  (peroxisome)
   Genes: ODQ76795.1 or ODQ70042.1 or ODQ74452.1 or ODQ76795.1 or ODQ70042.1 or ODQ73140.1 or ODQ74452.1 or ODQ76795.1
   Note: Included by getModelFromHomology

30. acetyl-CoA C-acyltransferase (hexanoyl-CoA), EC 2.3.1.16
   CoA + 3-oxooctanoyl-CoA => acetyl-CoA + hexanoyl-CoA  (peroxisome)
   Genes: ODQ76795.1 or ODQ70042.1 or ODQ74452.1 or ODQ76795.1 or ODQ70042.1 or ODQ73140.1 or ODQ74452.1 or ODQ76795.1
   Note: Included by getModelFromHomology

31. acetyl-CoA C-acyltransferase (stearoyl-CoA), EC 2.3.1.16
   CoA + 3-oxoicosanoyl-CoA => acetyl-CoA + stearoyl-CoA  (peroxisome)
   Genes: ODQ76795.1 or ODQ70042.1 or ODQ74452.1 or ODQ76795.1 or ODQ70042.1 or ODQ73140.1 or ODQ74452.1 or ODQ76795.1
   Note: Included by getModelFromHomology

32. acetyl-CoA C-acyltransferase (icosanoyl-CoA), EC 2.3.1.16
   CoA + 3-oxodocosanoyl-CoA => acetyl-CoA + icosanoyl-CoA  (peroxisome)
   Genes: ODQ76795.1 or ODQ70042.1 or ODQ74452.1 or ODQ76795.1 or ODQ70042.1 or ODQ73140.1 or ODQ74452.1 or ODQ76795.1
   Note: Included by getModelFromHomology

33. acetyl-CoA C-acyltransferase (docosanoyl-CoA), EC 2.3.1.16
   CoA + 3-oxotetracosanoyl-CoA => acetyl-CoA + docosanoyl-CoA  (peroxisome)
   Genes: ODQ76795.1 or ODQ70042.1 or ODQ74452.1 or ODQ76795.1 or ODQ70042.1 or ODQ73140.1 or ODQ74452.1 or ODQ76795.1
   Note: Included by getModelFromHomology

34. acetyl-CoA C-acyltransferase (cis-tetradec-7-enoyl-CoA), EC 2.3.1.16
   CoA + 3-oxo-cis-hexadec-9-enoyl-CoA => acetyl-CoA + cis-tetradec-7-enoyl-CoA  (peroxisome)
   Genes: ODQ76795.1 or ODQ70042.1 or ODQ74452.1 or ODQ76795.1 or ODQ70042.1 or ODQ73140.1 or ODQ74452.1 or ODQ76795.1
   Note: Included by getModelFromHomology

35. acetyl-CoA C-acyltransferase (cis-dodec-5-enoyl-CoA), EC 2.3.1.16
   CoA + 3-oxo-cis-tetradec-7-enoyl-CoA => acetyl-CoA + cis-dodec-5-enoyl-CoA  (peroxisome)
   Genes: ODQ76795.1 or ODQ70042.1 or ODQ74452.1 or ODQ76795.1 or ODQ70042.1 or ODQ73140.1 or ODQ74452.1 or ODQ76795.1
   Note: Included by getModelFromHomology

36. acetyl-CoA C-acyltransferase (cis-dec-3-enoyl-CoA), EC 2.3.1.16
   CoA + 3-oxo-cis-dodec-5-enoyl-CoA => acetyl-CoA + cis-dec-3-enoyl-CoA  (peroxisome)
   Genes: ODQ76795.1 or ODQ70042.1 or ODQ74452.1 or ODQ76795.1 or ODQ70042.1 or ODQ73140.1 or ODQ74452.1 or ODQ76795.1
   Note: Included by getModelFromHomology

37. acetyl-CoA C-acyltransferase (cis-hexadec-7-enoyl-CoA), EC 2.3.1.16
   CoA + 3-oxo-cis-octadec-9-enoyl-CoA => acetyl-CoA + cis-hexadec-7-enoyl-CoA  (peroxisome)
   Genes: ODQ76795.1 or ODQ70042.1 or ODQ74452.1 or ODQ76795.1 or ODQ70042.1 or ODQ73140.1 or ODQ74452.1 or ODQ76795.1
   Note: Included by getModelFromHomology

38. acetyl-CoA C-acyltransferase (cis-tetradec-5-enoyl-CoA), EC 2.3.1.16
   CoA + 3-oxo-cis-hexadec-7-enoyl-CoA => acetyl-CoA + cis-tetradec-5-enoyl-CoA  (peroxisome)
   Genes: ODQ76795.1 or ODQ70042.1 or ODQ74452.1 or ODQ76795.1 or ODQ70042.1 or ODQ73140.1 or ODQ74452.1 or ODQ76795.1
   Note: Included by getModelFromHomology

39. acetyl-CoA C-acyltransferase (cis-dodec-3-enoyl-CoA), EC 2.3.1.16
   CoA + 3-oxo-cis-tetradec-5-enoyl-CoA => acetyl-CoA + cis-dodec-3-enoyl-CoA  (peroxisome)
   Genes: ODQ76795.1 or ODQ70042.1 or ODQ74452.1 or ODQ76795.1 or ODQ70042.1 or ODQ73140.1 or ODQ74452.1 or ODQ76795.1
   Note: Included by getModelFromHomology

40. 3-methylcrotonyl-CoA carboxylase, EC 6.4.1.4
   3-methylcrotonyl-CoA + ATP + bicarbonate => 3-methylglutaconyl-CoA + ADP + phosphate  (mitochondrion)
   Genes: ODQ71719.1 or ODQ71781.1 or ODQ73523.1
   Note: Included by getModelFromHomology

41. glycine-cleavage complex (lipoamide), EC 1.2.4.2, 1.4.4.2, 1.8.1.4, 2.1.2.10, 2.3.1.61
   dihydrolipoamide + NAD => H+ + lipoamide + NADH  (mitochondrion)
   Genes: (ODQ72966.1 and ODQ76554.1 and ODQ74141.1) or (ODQ72966.1 and ODQ76554.1 and ODQ74141.1) or ODQ74141.1
   Note: Included by getModelFromHomology

42. oxoglutarate dehydrogenase (lipoamide), EC 1.2.4.2, 1.8.1.4, 2.3.1.61
   2-oxoglutarate + H+ + lipoamide => CO2 + S(8)-succinyldihydrolipoamide  (mitochondrion)
   Genes: ODQ72966.1 and ODQ76554.1 and ODQ74141.1
   Note: Included by getModelFromHomology

43. oxoglutarate dehydrogenase (dihydrolipoamide S-succinyltransferase), EC 1.2.4.2, 1.8.1.4, 2.3.1.61
   CoA + S(8)-succinyldihydrolipoamide => dihydrolipoamide + succinyl-CoA  (mitochondrion)
   Genes: ODQ72966.1 and ODQ76554.1 and ODQ74141.1
   Note: Included by getModelFromHomology

Genes: ODQ72828.1, ODQ75243.1, ODQ74274.1, ODQ76795.1, ODQ70042.1, ODQ74452.1, ODQ73140.1, ODQ69510.1, ODQ70419.1, ODQ72007.1, ODQ73381.1, ODQ75322.1, ODQ69191.1, ODQ71777.1, ODQ72966.1, ODQ76554.1, ODQ74141.1, ODQ73086.1, ODQ70549.1, ODQ74985.1, ODQ71639.1, ODQ75009.1, ODQ71719.1, ODQ71781.1, ODQ73523.1